One subsystem of bin1 (pavan-kumar-s/community_modelling), a genome-scale metabolic model of an organism or community that the file does not name: 7 reactions and 7 genes.

1. L-Cysteine hydrogen-sulfide-lyase (deaminating; pyruvate-forming), EC 4.4.1.13, 4.4.1.6, 4.4.1.8
   H2O + L-Cysteine → H+ + Pyruvate + NH3 + H2S  (cytosol)
   Genes: NODE_1_1322808_1323977 or NODE_1_1155642_1157003 or NODE_1_1157031_1158164 or NODE_1_1480592_1482124 or NODE_2_492049_493233 or NODE_35_25055_23901 or NODE_3_203391_202396

2. L-Cystine L-Cysteine-lyase (deaminating), EC 4.4.1.13, 4.4.1.6, 4.4.1.8
   H2O + L-Cystine ⇌ Pyruvate + NH3 + Thiocysteine  (cytosol)
   Genes: NODE_1_1322808_1323977 or NODE_1_1155642_1157003 or NODE_1_1157031_1158164 or NODE_1_1480592_1482124 or NODE_2_492049_493233 or NODE_35_25055_23901 or NODE_3_203391_202396

3. Cystathionine L-homocysteine-lyase (deaminating), EC 4.4.1.13, 4.4.1.6, 4.4.1.8
   H2O + Cystathionine → Pyruvate + NH3 + Homocysteine  (cytosol)
   Genes: NODE_1_1322808_1323977 or NODE_1_1155642_1157003 or NODE_1_1157031_1158164 or NODE_1_1480592_1482124 or NODE_2_492049_493233 or NODE_35_25055_23901

4. Selenocystathionine L-homocysteine-lyase (deaminating), EC 4.4.1.13, 4.4.1.6, 4.4.1.8
   H2O + Selenocystathionine → Pyruvate + NH3 + Selenohomocysteine  (cytosol)
   Genes: NODE_1_1322808_1323977 or NODE_1_1155642_1157003 or NODE_1_1157031_1158164 or NODE_1_1480592_1482124 or NODE_2_492049_493233 or NODE_35_25055_23901

5. S-Alkyl-L-cysteine alkylthiol-lyase (deaminating), EC 4.4.1.13, 4.4.1.6, 4.4.1.8
   H2O + H+ + S-Alkyl-L-cysteine → Pyruvate + NH3 + Alkyl thiol  (cytosol)
   Genes: NODE_1_1322808_1323977 or NODE_1_1155642_1157003 or NODE_1_1157031_1158164 or NODE_1_1480592_1482124 or NODE_2_492049_493233 or NODE_35_25055_23901

6. RS-CH2-CH(NH3+)COO- thiol-lyase (deaminating), EC 4.4.1.13, 4.4.1.6, 4.4.1.8
   H2O + H+ + S-Aryl-L-cysteine → Pyruvate + NH3 + RSH  (cytosol)
   Genes: NODE_1_1322808_1323977 or NODE_1_1155642_1157003 or NODE_1_1157031_1158164 or NODE_1_1480592_1482124 or NODE_2_492049_493233 or NODE_35_25055_23901

7. L-cystathionine L-homocysteine-lyase (deaminating; pyruvate-forming), EC 4.4.1.13, 4.4.1.6, 4.4.1.8
   H2O + (2R)-2-azaniumyl-4-{[(2R)-2-azaniumyl-2-carboxylatoethyl]sulfanyl}butanoate → Pyruvate + NH3 + Homocysteine  (cytosol)
   Genes: NODE_1_1322808_1323977 or NODE_1_1155642_1157003 or NODE_1_1157031_1158164 or NODE_1_1480592_1482124 or NODE_2_492049_493233 or NODE_35_25055_23901

Subsystem: glucosinolate biosynthesis from tyrosine